ModelinRefCondition_lac_D (SystemsBioinformatics/cbmpy): Membrane Lipid Metabolism
Organism: an organism or community that the file does not name
3 reactions.
The model file names no subsystems; reactions are grouped by the subsystem or pathway that their identifiers have in BiGG, VMH, KEGG or MetaCyc, so a group may be only a fragment of its pathway.

1. beta-ketoacyl-ACP synthase, EC 2.3.1.-, 2.3.1.179, 2.3.1.180
   H+ + Malonyl-[acyl-carrier protein] + Acetyl-ACP → CO2 + Acetoacetyl-ACP + acyl carrier protein  (cytosol)

2. Malonyl-CoA-ACP transacylase, EC 2.3.1.-, 2.3.1.0, 2.3.1.39
   acyl carrier protein + Malonyl-CoA ⇌ Malonyl-[acyl-carrier protein] + CoA  (cytosol)

3. beta-ketoacyl-ACP synthase (2), EC 2.3.1.180
   H+ + Malonyl-[acyl-carrier protein] + Acetyl-CoA → CO2 + Acetoacetyl-ACP + CoA  (cytosol)